One subsystem of 671267.0 (lanl/friendlyNets), a genome-scale metabolic model of Phocaeicola sartorii: 3 reactions and 3 genes.
The model file names no subsystems; reactions are grouped by the subsystem or pathway that their identifiers have in BiGG, VMH, KEGG or MetaCyc, so a group may be only a fragment of its pathway.

1. 4-hydroxy-2-oxoglutarate glyoxylate-lyase (pyruvate-forming), EC 4.1.3.16, 4.1.3.42
   4-Hydroxy-2-oxoglutarate <=> Glyoxalate + Pyruvate  (cytosol)
   Genes: EOS12395.1 and EOS12395.1

2. 10-Formyltetrahydrofolate amidohydrolase, EC 3.5.1.10
   H2O + 10-Formyltetrahydrofolate => Formate + H+ + Tetrahydrofolate  (cytosol)
   Genes: EOS09432.1

3. 2-Phosphoglycolate phosphohydrolase, EC 3.1.3.18
   2-Phosphoglycolate + H2O => Glycolate + Phosphate  (cytosol)
   Genes: EOS11757.1

Genes: EOS12395.1, EOS09432.1, EOS11757.1

Subsystem: Glyoxylate and dicarboxylate metabolism